The Consensus Genome-Scale Metabolic Model of Yeast (hongzhonglu/digital_cell_course): Transport [c, v]
Organism: Saccharomyces cerevisiae S288C
45 reactions and 14 genes.

reaction | equation | compartment | EC | gene rule | PMID
reduced glutathione via ABC system | ATP [cytoplasm] + glutathione [cytoplasm] + H2O [cytoplasm] -> ADP [cytoplasm] + glutathione [vacuole] + H+ [cytoplasm] + phosphate [cytoplasm] | several | - | YCF1 | 9729482
glutathione transport | glutathione [cytoplasm] <-> glutathione [vacuole] | several | - | YCF1 or BPT1 | 10790694
glycogen vacuolar 'transport' via autophagy | glycogen [cytoplasm] -> glycogen [vacuole] | several | - | - | 11486014
L-aspartate transport | H+ [vacuole] + L-aspartate [vacuole] -> H+ [cytoplasm] + L-aspartate [cytoplasm] | several | - | AVT6 | 11274162
L-cystine transport | H+ [vacuole] + L-cystine [vacuole] -> H+ [cytoplasm] + L-cystine [cytoplasm] | several | - | ERS1 | 11689434
L-glutamate transport | H+ [vacuole] + L-glutamate [vacuole] -> H+ [cytoplasm] + L-glutamate [cytoplasm] | several | - | AVT6 | 11274162
putrescine transport | H+ [vacuole] + putrescine [cytoplasm] <-> H+ [cytoplasm] + putrescine [vacuole] | several | - | TPO1 or TPO4 | 11171066
spermidine transport | H+ [vacuole] + spermidine [cytoplasm] <-> H+ [cytoplasm] + spermidine [vacuole] | several | - | TPO1 or TPO4 | 11171066
spermine transport | H+ [vacuole] + spermine [cytoplasm] <-> H+ [cytoplasm] + spermine [vacuole] | several | - | TPO2 or TPO1 or TPO4 or TPO3 | 11171066
glucose transport, vacuolar | D-glucose [cytoplasm] <-> D-glucose [vacuole] | several | - | VVS1 | -
H+ diffusion | H+ [cytoplasm] <-> H+ [vacuole] | several | - | - | -
trehalose vacuolar transport | trehalose [cytoplasm] <-> trehalose [vacuole] | several | - | - | -
water diffusion | H2O [cytoplasm] <-> H2O [vacuole] | several | - | - | -
Probable metabolite transport protein YBR241C | D-fructose [cytoplasm] <-> D-fructose [vacuole] | several | - | VVS1 | -
Probable metabolite transport protein YBR241C | D-galactose [cytoplasm] <-> D-galactose [vacuole] | several | - | VVS1 | -
Calcium-transporting ATPase 2 (EC 3.6.3.8) (Vacuolar Ca(2+)-ATPase) | H2O [vacuole] + Ca(2+) [cytoplasm] + ATP [vacuole] -> H+ [vacuole] + phosphate [vacuole] + Ca(2+) [vacuole] + ADP [vacuole] | several | 3.6.3.8 | PMC1 | -
L-alanyl-L-glutamate transport in via proton symport | H+ [cytoplasm] + Ala-Glu [cytoplasm] <-> H+ [vacuole] + Ala-Glu [vacuole] | several | - | - | -
Ala-Thr transport via proton symport | H+ [cytoplasm] + Ala-Thr [cytoplasm] <-> H+ [vacuole] + Ala-Thr [vacuole] | several | - | - | -
Gly-Met transport via proton symport | H+ [cytoplasm] + Gly-Met [cytoplasm] <-> H+ [vacuole] + Gly-Met [vacuole] | several | - | - | -
Gly-Gln transport via proton symport | H+ [cytoplasm] + Gly-Gln [cytoplasm] <-> H+ [vacuole] + Gly-Gln [vacuole] | several | - | - | -
Ala-Gln transport via proton symport | H+ [cytoplasm] + Ala-Gln [cytoplasm] <-> H+ [vacuole] + Ala-Gln [vacuole] | several | - | - | -
Ala-His transport via proton symport | H+ [cytoplasm] + Ala-His [cytoplasm] <-> H+ [vacuole] + Ala-His [vacuole] | several | - | - | -
ala-L-asp-L transport via proton symport | H+ [cytoplasm] + Ala-Asp [cytoplasm] <-> H+ [vacuole] + Ala-Asp [vacuole] | several | - | - | -
Gly-Glu transport via proton symport (cytosol to vacuole) | H+ [cytoplasm] + Gly-Glu [cytoplasm] <-> H+ [vacuole] + Gly-Glu [vacuole] | several | - | - | -
L-methionine transport, vacuoluar | L-methionine [cytoplasm] <-> L-methionine [vacuole] | several | - | - | -
L-threonine transport, vacuoluar | L-threonine [cytoplasm] <-> L-threonine [vacuole] | several | - | - | -
Met-Ala transport via proton symport (cytosol to vacuole) | H+ [cytoplasm] + Met-Ala [cytoplasm] <-> H+ [vacuole] + Met-Ala [vacuole] | several | - | - | -
Ala-Leu transport via proton symport (cytosol to vacuole) | H+ [cytoplasm] + Ala-Leu [cytoplasm] <-> H+ [vacuole] + Ala-Leu [vacuole] | several | - | - | -
L-alanylglycine transport via proton antiport | H+ [cytoplasm] + Ala-Gly [cytoplasm] <-> H+ [vacuole] + Ala-Gly [vacuole] | several | - | - | -
Gly-Asn transport via proton symport | H+ [cytoplasm] + Gly-Asn [cytoplasm] <-> H+ [vacuole] + Gly-Asn [vacuole] | several | - | - | -
L-alanine transport in via proton symport | H+ [cytoplasm] + L-alanine [cytoplasm] <-> H+ [vacuole] + L-alanine [vacuole] | several | - | - | -
Glycine transport (vacuole) | H+ [cytoplasm] + L-glycine [cytoplasm] <-> H+ [vacuole] + L-glycine [vacuole] | several | - | - | -
ATP transport | ATP [cytoplasm] + ADP [vacuole] <-> ADP [cytoplasm] + ATP [vacuole] | several | 2.7.4.6 | - | -
D-mannose 6-phosphate transport | D-mannose 6-phosphate [cytoplasm] <-> D-mannose 6-phosphate [vacuole] | several | - | - | -
polyphosphate transport, v-c | H+ [vacuole] + polyphosphate [vacuole] <-> H+ [cytoplasm] + polyphosphate [cytoplasm] | several | - | - | -
L-asparagine transport | H+ [vacuole] + L-asparagine [cytoplasm] -> H+ [cytoplasm] + L-asparagine [vacuole] | several | - | AVT1 | 11274162
L-aspartate transport | H+ [vacuole] + L-asparagine [vacuole] -> H+ [cytoplasm] + L-asparagine [cytoplasm] | several | - | AVT3 or AVT4 | 11274162
L-glutamine transport | H+ [vacuole] + L-glutamine [cytoplasm] -> H+ [cytoplasm] + L-glutamine [vacuole] | several | - | AVT1 | 11274162
L-glutamine transport | H+ [vacuole] + L-glutamine [vacuole] -> H+ [cytoplasm] + L-glutamine [cytoplasm] | several | - | AVT3 or AVT4 | 11274162
L-isoleucine transport | H+ [vacuole] + L-isoleucine [cytoplasm] -> H+ [cytoplasm] + L-isoleucine [vacuole] | several | - | AVT1 | 11274162
L-isoleucine transport | H+ [vacuole] + L-isoleucine [vacuole] -> H+ [cytoplasm] + L-isoleucine [cytoplasm] | several | - | AVT3 or AVT4 | 11274162
L-leucine transport, vacuoluar | H+ [vacuole] + L-leucine [cytoplasm] -> H+ [cytoplasm] + L-leucine [vacuole] | several | - | AVT1 | 11274162
L-leucine transport, vacuoluar | H+ [vacuole] + L-leucine [vacuole] -> H+ [cytoplasm] + L-leucine [cytoplasm] | several | - | AVT3 or AVT4 | 11274162
L-tyrosine transport | H+ [vacuole] + L-tyrosine [cytoplasm] -> H+ [cytoplasm] + L-tyrosine [vacuole] | several | - | VBA2 or AVT1 | 15572352
L-tyrosine transport | H+ [vacuole] + L-tyrosine [vacuole] -> H+ [cytoplasm] + L-tyrosine [cytoplasm] | several | - | AVT3 or AVT4 | 11274162

Genes: YCF1, BPT1, AVT1, AVT3, AVT4, AVT6, ERS1, VBA2, TPO1, TPO4, TPO2, TPO3, VVS1, PMC1